One subsystem of Lactobacillus pentosus strain RI-031 (Tjmoutinho/Lactobacillus), a genome-scale metabolic model of Lactiplantibacillus pentosus: 21 reactions and 17 genes.
The model file names no subsystems; reactions are grouped by the subsystem or pathway that their identifiers have in BiGG, VMH, KEGG or MetaCyc, so a group may be only a fragment of its pathway.

1. Creatinine iminohydrolase, EC 3.5.4.1, 3.5.4.21
   H2O + H+ + Creatinine <=> NH3 + N-Methylhydantoin  (cytosol)
   Genes: 1589_._20_._peg_._1943

2. 1-Pyrroline-4-hydroxy-2-carboxylate aminohydrolase (decyclizing), EC 3.5.4.22
   NH3 + 2,5-Dioxopentanoate => H2O + H+ + 1-Pyrroline-4-hydroxy-2-carboxylate  (cytosol)
   Genes: 1589_._20_._peg_._1941

3. gamma-glutamyl-gamma aminobutyric acid dehydrogenase, EC 1.2.1.-
   H2O + NADP + gamma-glutamyl-gamma-butyraldehyde => NADPH + 2 H+ + gamma-Glutamyl-GABA  (cytosol)
   Genes: 1589_._20_._peg_._2081

4. N2-Acetyl-L-ornithine:2-oxoglutarate aminotransferase, EC 2.6.1.11
   2-Oxoglutarate + N-Acetylornithine <=> L-Glutamate + 2-Acetamido-5-oxopentanoate  (cytosol)
   Genes: 1589_._20_._peg_._35

5. ATP:L-glutamate 5-phosphotransferase, EC 2.7.2.11
   ATP + L-Glutamate <=> ADP + L-Glutamyl 5-phosphate  (cytosol)
   Genes: 1589_._20_._peg_._2594

6. L-glutamate-5-semialdehyde:NADP+ 5-oxidoreductase (phosphorylating), EC 1.2.1.41
   NADPH + H+ + L-Glutamyl 5-phosphate => NADP + Phosphate + L-Glutamate5-semialdehyde  (cytosol)
   Genes: 1589_._20_._peg_._2593

7. L-glutamate 5-semialdehyde dehydratase (spontaneous)
   L-Glutamate5-semialdehyde => H2O + H+ + 1-Pyrroline-5-carboxylate  (cytosol)

8. L-Proline:NADP+ 5-oxidoreductase, EC 1.5.1.2
   NADP + L-Proline <=> NADPH + 2 H+ + 1-Pyrroline-5-carboxylate  (cytosol)
   Genes: 1589_._20_._peg_._2096

9. L-Proline:NAD+ 5-oxidoreductase, EC 1.5.1.2
   NAD + L-Proline <=> NADH + 2 H+ + 1-Pyrroline-5-carboxylate  (cytosol)
   Genes: 1589_._20_._peg_._2096

10. Acetyl-CoA:L-glutamate N-acetyltransferase, EC 2.3.1.1
   Acetyl-CoA + L-Glutamate => CoA + H+ + N-Acetyl-L-glutamate  (cytosol)
   Genes: 1589_._20_._peg_._37

11. N2-Acetyl-L-ornithine:L-glutamate N-acetyltransferase, EC 2.3.1.35
   L-Glutamate + N-Acetylornithine <=> Ornithine + N-Acetyl-L-glutamate  (cytosol)
   Genes: 1589_._20_._peg_._37

12. L-ornithine carboxy-lyase (putrescine-forming), EC 4.1.1.17
   Ornithine + H+ => CO2 + Putrescine  (cytosol)
   Genes: 1589_._20_._peg_._1028

13. L-Arginine:4-aminobutanoate amidinotransferase, EC 2.1.4.1
   L-Arginine + GABA <=> Ornithine + 4-Guanidinobutanoate  (cytosol)
   Genes: 1589_._20_._peg_._2680

14. Carbamoyl-phosphate:L-ornithine carbamoyltransferase, EC 2.1.3.3
   Ornithine + Carbamoylphosphate => Phosphate + H+ + Citrulline  (cytosol)
   Genes: 1589_._20_._peg_._34

15. ATP:N-acetyl-L-glutamate 5-phosphotransferase, EC 2.7.2.8
   ATP + N-Acetyl-L-glutamate <=> ADP + n-acetylglutamyl-phosphate  (cytosol)
   Genes: 1589_._20_._peg_._36 or 1589_._20_._peg_._36

16. N-acetyl-L-glutamate-5-semialdehyde:NADP+ 5-oxidoreductase (phosphrylating), EC 1.2.1.38
   NADPH + H+ + n-acetylglutamyl-phosphate => NADP + Phosphate + 2-Acetamido-5-oxopentanoate  (cytosol)
   Genes: 1589_._20_._peg_._38

17. 4-Guanidinobutanamide amidohydrolase, EC 3.5.1.4
   H2O + 4-Guanidinobutanamide => NH3 + 4-Guanidinobutanoate  (cytosol)
   Genes: 1589_._20_._peg_._430

18. carbamoyl-phosphate:N2-acetyl-L-ornithine carbamoyltransferase, EC 2.1.3.9
   Carbamoylphosphate + N-Acetylornithine => Phosphate + H+ + N-Acetyl-L-citrulline  (cytosol)
   Genes: 1589_._20_._peg_._1770

19. 4-aminobutanal:NAD+ 1-oxidoreductase, EC 1.2.1.-, 1.2.1.19, 1.2.1.3
   H2O + NAD + 4-Aminobutanal => NADH + 2 H+ + GABA  (cytosol)
   Genes: 1589_._20_._peg_._2081

20. rxn05126, EC 1.2.1.-
   H2O + NAD + gamma-glutamyl-gamma-butyraldehyde => NADH + 2 H+ + gamma-Glutamyl-GABA  (cytosol)
   Genes: 1589_._20_._peg_._2081

21. Urea-1-carboxylate amidohydrolase, EC 3.5.1.54
   H2O + 3 H+ + Allophanate => 2 CO2 + 2 NH3  (cytosol)
   Genes: 1589_._20_._peg_._826 and 1589_._20_._peg_._827

Subsystem: Arginine and proline metabolism